One subsystem of GCA_000828055.2 (dienerlab/2026_strain_course), a genome-scale metabolic model of an organism or community that the file does not name: 27 reactions and 20 genes.

reaction | equation | compartment | EC | gene rule | PMID
(S)-malate:NAD+ oxidoreductase | NAD + L-Malate ⇌ H+ + NADH + Oxaloacetate | cytosol | 1.1.1.37 | CP010523_2_461 | -
(S)-malate hydro-lyase (fumarate-forming) | L-Malate ⇌ H2O + Fumarate | cytosol | 4.2.1.2 | CP010523_2_2705 or CP010523_2_2735 or CP010523_2_2736 or CP010523_2_4713 | -
fumarate reductase | Fumarate + Menaquinol 8 → Succinate + Menaquinone 8 | cytosol | 1.3.5.1 | (CP010523_2_1216 or CP010523_2_3639 or CP010523_2_4688 or CP010523_2_4689) and CP010523_2_4690 and CP010523_2_4691 | -
Succinate:CoA ligase (ADP-forming) | ATP + CoA + Succinate ⇌ Phosphate + ADP + Succinyl-CoA | cytosol | 6.2.1.5 | (CP010523_2_2151 or CP010523_2_2711 or CP010523_2_3634) and (CP010523_2_2152 or CP010523_2_2712 or CP010523_2_3633) | -
fumarate reductase complex (i.e. FRD, involved in anaerobic respiration, repressed in aerobic respiration) | Succinate + Ubiquinone-8 → Fumarate + Ubiquinol-8 | cytosol | 1.3.5.1 | (CP010523_2_1216 or CP010523_2_3639 or CP010523_2_4688 or CP010523_2_4689) and CP010523_2_4690 and CP010523_2_4691 | -
fumarate reductase | Fumarate + 2-Demethylmenaquinol 8 → Succinate + 2-Demethylmenaquinone 8 | cytosol | 1.3.5.1 | (CP010523_2_1216 or CP010523_2_3639 or CP010523_2_4688 or CP010523_2_4689) and CP010523_2_4690 and CP010523_2_4691 | -
Succinic dehydrogenase | Succinate + Ubiquinone-6 → Fumarate + Ubiquinol-6 | cytosol | 1.3.5.1 | (CP010523_2_1216 or CP010523_2_3639 or CP010523_2_4688 or CP010523_2_4689) and CP010523_2_4690 and CP010523_2_4691 | -
fumarate reductase | Fumarate + Menaquinol6 → Succinate + Menaquinone6 | cytosol | 1.3.5.1 | (CP010523_2_1216 or CP010523_2_3639 or CP010523_2_4688 or CP010523_2_4689) and CP010523_2_4690 and CP010523_2_4691 | -
succinate dehydrogenase (menaquinol 7:0 proton) | Fumarate [cytosol] + mql7 [extracellular space] ⇌ Succinate [cytosol] + Menaquinone 7 [extracellular space] | several | 1.3.5.1 | (CP010523_2_1216 or CP010523_2_3639 or CP010523_2_4688 or CP010523_2_4689) and CP010523_2_4690 and CP010523_2_4691 | -
succinate dehydrogenase (methylmenaquinol 7: 0proton) | Fumarate [cytosol] + methymenaquinol 7 [extracellular space] → Succinate [cytosol] + methylmenaquinone 7 [extracellular space] | several | 1.3.5.1 | (CP010523_2_1216 or CP010523_2_3639 or CP010523_2_4688 or CP010523_2_4689) and CP010523_2_4690 and CP010523_2_4691 | -
citrate hydroxymutase | Citrate ⇌ Isocitrate | cytosol | 4.2.1.3 | CP010523_2_3004 or CP010523_2_4250 | -
Isocitrate:NADP+ oxidoreductase (decarboxylating) | NADP + Isocitrate → CO2 + NADPH + 2-Oxoglutarate | cytosol | 1.1.1.42 | CP010523_2_3231 | -
Isocitrate:NADP+ oxidoreductase (decarboxylating) | NADP + Isocitrate ⇌ H+ + NADPH + Oxalosuccinate | cytosol | 1.1.1.42 | CP010523_2_3231 | -
oxalosuccinate carboxy-lyase (2-oxoglutarate-forming) | H+ + Oxalosuccinate → CO2 + 2-Oxoglutarate | cytosol | 1.1.1.42 | CP010523_2_3231 | -
Isocitrate:NADP+ oxidoreductase | NADP + D-threo-Isocitric acid ⇌ H+ + NADPH + Oxalosuccinate | cytosol | 1.1.1.42 | CP010523_2_3231 | -
Isocitrate:NADP+ oxidoreductase | NADP + D-erythro-Isocitric acid ⇌ H+ + NADPH + Oxalosuccinate | cytosol | 1.1.1.42 | CP010523_2_3231 | -
isocitrate hydro-lyase (cis-aconitate-forming) | Isocitrate ⇌ H2O + cis-Aconitate | cytosol | 4.2.1.3 | CP010523_2_3004 or CP010523_2_4250 | -
citrate hydro-lyase (cis-aconitate-forming) | Citrate ⇌ H2O + cis-Aconitate | cytosol | 4.2.1.3 | CP010523_2_3004 or CP010523_2_4250 | -
isocitrate hydro-lyase (cis-aconitate-forming) | D-threo-Isocitric acid ⇌ H2O + cis-Aconitate | cytosol | 4.2.1.3 | CP010523_2_3004 or CP010523_2_4250 | -
isocitrate hydro-lyase (cis-aconitate-forming) | D-erythro-Isocitric acid ⇌ H2O + cis-Aconitate | cytosol | 4.2.1.3 | CP010523_2_3004 or CP010523_2_4250 | -
Itaconate:CoA ligase (ADP-forming) | H+ + ATP + CoA + Itaconate ⇌ Phosphate + ADP + Itaconyl-CoA | cytosol | 6.2.1.5 | (CP010523_2_2151 or CP010523_2_2711 or CP010523_2_3634) and (CP010523_2_2152 or CP010523_2_2712 or CP010523_2_3633) | -
3-(3,5-Diiodo-4-hydroxyphenyl)lactate:NAD+ oxidoreductase | NAD + 3-(3,5-Diiodo-4-hydroxyphenyl)lactate ⇌ H+ + NADH + 3,5-Diiodo-4-hydroxyphenylpyruvate | cytosol | 1.1.1.37 | CP010523_2_461 | -
pyruvate ferredoxin oxidoreductase | H+ + CO2 + Acetyl-CoA + 2 Reducedferredoxin ⇌ Pyruvate + CoA + 2 Oxidizedferredoxin | cytosol | 1.2.7.1 | - | -
citrate hydroxymutase | Citrate ⇌ D-threo-Isocitric acid | cytosol | 4.2.1.3 | CP010523_2_3004 or CP010523_2_4250 | -
Isocitrate:NADP+ oxidoreductase (decarboxylating) | NADP + D-threo-Isocitric acid → CO2 + NADPH + 2-Oxoglutarate | cytosol | 1.1.1.42 | CP010523_2_3231 | -
citrate hydroxymutase | Citrate ⇌ D-erythro-Isocitric acid | cytosol | 4.2.1.3 | CP010523_2_3004 or CP010523_2_4250 | -
Isocitrate:NADP+ oxidoreductase (decarboxylating) | NADP + D-erythro-Isocitric acid → CO2 + NADPH + 2-Oxoglutarate | cytosol | 1.1.1.42 | CP010523_2_3231 | -

Subsystem: reductive TCA cycle I